One subsystem of KBase model GCF_000007745.1, a genome-scale metabolic model of [Mannheimia] succiniciproducens MBEL55E: 6 reactions and 4 genes.
The model file names no subsystems; reactions are grouped by the subsystem or pathway that their identifiers have in BiGG, VMH, KEGG or MetaCyc, so a group may be only a fragment of its pathway.

- S-Adenosyl-L-methionine + S + Dethiobiotin => L-Methionine + H+ + BIOT + 5'-Deoxyadenosine in the cytosol. Biotin synthase (EC 2.8.1.6), encoded by MS_RS06935.
- NADH + H+ + 2-C-methyl-D-erythritol2-4-cyclodiphosphate => H2O + NAD + 1-Hydroxy-2-methyl-2-butenyl 4-diphosphate in the cytosol. 2C-methyl-D-erythritol 2,4 cyclodiphosphate dehydratase, encoded by MS_RS08770.
- 3 Fumarate + ProtoporphyrinogenIX <=> 3 Succinate + Protoporphyrin in the cytosol. protoporphyrinogen oxidase (anaerobic) (EC 1.3.3.4), encoded by MS_RS00815.
- S-Adenosyl-L-methionine + 2-Demethylmenaquinone 8 => S-Adenosyl-homocysteine + H+ + Menaquinone 8 in the cytosol. S-adenosylmethione:2-demethylmenaquinone methyltransferase, encoded by MS_RS08665.
- H2O + NAD + AIR => NADH + 2 Formate + 4 H+ + 4-Amino-5-phosphomethyl-2-methylpyrimidine in the cytosol. 4-amino-2-methyl-5-phosphomethylpyrimidine synthetase, no gene assigned.
- ATP + L-Tyrosine + L-Cysteine + 1-deoxy-D-xylulose5-phosphate => H2O + CO2 + PPi + AMP + L-Alanine + 2 H+ + 4-Methyl-5--2-phosphoethyl-thiazole + 4-Hydroxy-benzylalcohol in the cytosol. thiazole phosphate synthesis, no gene assigned.

Subsystem: Cofactor and Prosthetic Group Biosynthesis